Path2Models BMID000000142803: Folate biosynthesis
Organism: Candidatus Kinetoplastibacterium desouzaii TCC079E
17 reactions and 8 genes.
The model assigns no subsystems; reactions are grouped by the KEGG pathway of their KEGG reaction, so a group may be only a fragment of its pathway. Arrows are two-way because the pipeline did not curate directions.

reaction | equation | compartment | EC | gene rule | PMID
dihydrofolate:NAD+ oxidoreductase | H(+) + NADH(2-) + folate ⇌ dihydrofolate(2-) + NAD(+) | intracellular | 1.5.1.3 | CDSE_0305 | -
5,6,7,8-tetrahydrofolate:NAD+ oxidoreductase | H(+) + NADH(2-) + dihydrofolate(2-) ⇌ (6S)-5,6,7,8-tetrahydrofolate + NAD(+) | intracellular | 1.5.1.3 | CDSE_0305 | -
5,6,7,8-tetrahydrofolate:NAD+ oxidoreductase | 2 H(+) + 2 NADH(2-) + folate ⇌ (6S)-5,6,7,8-tetrahydrofolate + 2 NAD(+) | intracellular | 1.5.1.3 | CDSE_0305 | -
5,6,7,8-tetrahydrofolate:NADP+ oxidoreductase | H(+) + dihydrofolate(2-) + NADPH ⇌ NADP(+) + (6S)-5,6,7,8-tetrahydrofolate | intracellular | 1.5.1.3 | CDSE_0305 | -
dihydrofolate:NADP+ oxidoreductase | H(+) + NADPH + folate ⇌ dihydrofolate(2-) + NADP(+) | intracellular | 1.5.1.3 | CDSE_0305 | -
7,8-dihydropteroate:L-glutamate ligase (ADP-forming) | H(+) + dihydrofolate(2-) + ADP + phosphate ⇌ ATP + L-glutamate + 7,8-dihydropteroate | intracellular | 6.3.2.12, 6.3.2.17 | CDSE_0563 | -
2-amino-4-hydroxy-6-hydroxymethyl-7,8-dihydropteridine-diphosphate:4-aminobenzoate 2-amino-4-hydroxydihydropteridine-6-methenyltransferase | 2-Amino-4-hydroxy-6-hydroxymethyl-7,8-dihydropteridine diphosphate + 4-aminobenzoate ⇌ diphosphate(3-) + 7,8-dihydropteroate | intracellular | 2.5.1.15 | CDSE_0373 | -
2-amino-4-hydroxy-6-hydroxymethyl-7,8-dihydropteridine:4-aminobenzoate 2-amino-4-hydroxydihydropteridine-6-methenyltransferase | H2O + 7,8-dihydropteroate ⇌ 4-aminobenzoate + 2-amino-6-(hydroxymethyl)-7,8-dihydropteridin-4-ol | intracellular | 2.5.1.15 | CDSE_0373 | -
ATP:2-amino-4-hydroxy-6-hydroxymethyl-7,8-dihydropteridine 6'-pyrophosphotransferase | H(+) + 2-Amino-4-hydroxy-6-hydroxymethyl-7,8-dihydropteridine diphosphate + AMP ⇌ ATP + 2-amino-6-(hydroxymethyl)-7,8-dihydropteridin-4-ol | intracellular | 2.7.6.3 | CDSE_0865 | -
2-amino-4-hydroxy-6-(D-erythro-1,2,3-trihydroxypropyl)-7,8-dihydropteridine glycolaldehyde-lyase | 7,8-dihydroneopterin ⇌ glycolaldehyde + 2-amino-6-(hydroxymethyl)-7,8-dihydropteridin-4-ol | intracellular | 4.1.2.25 | CDSE_0257 | -
Tetrahydrofolyl-[Glu](n):L-glutamate gamma-ligase (ADP-forming) | Tetrahydrofolyl-[Glu](n) + ATP + L-glutamate ⇌ Tetrahydrofolyl-[Glu](n) + ADP + phosphate | intracellular | 6.3.2.17 | CDSE_0563 | -
Tetrahydrofolate:L-glutamate gamma-ligase (ADP-forming) | ATP + (6S)-5,6,7,8-tetrahydrofolate + L-glutamate ⇌ a tetrahydrofolate-glutamate + ADP + phosphate | intracellular | 6.3.2.17 | CDSE_0563 | -
5,6,7,8-tetrahydrofolate:NADP+ oxidoreductase | 2 H(+) + 2 NADPH + folate ⇌ 2 NADP(+) + (6S)-5,6,7,8-tetrahydrofolate | intracellular | 1.5.1.3 | CDSE_0305 | -
7-aminomethyl-7-carbaguanine:NADP+ oxidoreductase | 3 H(+) + 7-cyano-7-deazaguanine + 2 NADPH ⇌ 7-ammoniomethyl-7-deazaguanine + 2 NADP(+) | intracellular | 1.7.1.13 | CDSE_0416 | -
7-carboxy-7-carbaguanine:ammonia ligase (ADP-forming) | H(+) + H2O + 7-cyano-7-deazaguanine + ADP + phosphate ⇌ NH4(+) + ATP + 7-carboxy-7-deazaguanine | intracellular | 6.3.4.20 | CDSE_0289 | -
2-amino-4-hydroxy-6-(erythro-1,2,3-trihydroxypropyl) dihydropteridine triphosphate lyase | H(+) + triphosphate(4-) + 6-pyruvoyl-5,6,7,8-tetrahydropterin ⇌ H(+) + 7,8-dihydroneopterin 3'-triphosphate(4-) | intracellular | 4.2.3.12 | CDSE_0500 | -
7,8-dihydroneopterin 3'-triphosphate acetaldehyde-lyase (6-carboxy-5,6,7,8-tetrahydropterin and triphosphate-forming) | H(+) + H2O + 7,8-dihydroneopterin 3'-triphosphate(4-) ⇌ 2 H(+) + 6-carboxy-5,6,7,8-tetrahydropterin + triphosphate(4-) + acetaldehyde | intracellular | 4.1.2.50 | CDSE_0500 | -

Genes: CDSE_0305, CDSE_0563, CDSE_0373, CDSE_0865, CDSE_0257, CDSE_0500, CDSE_0289, CDSE_0416